One subsystem of AGORA2 Staphylococcus aureus M0900, a genome-scale metabolic model of Staphylococcus aureus M0900, version 2.01: 22 reactions and 23 genes.

reaction | equation | compartment | EC | gene rule | PMID
aspartate kinase, irreversible | L-aspartate + ATP -> 4-Phospho-L-aspartate + ADP | cytosol | - | 1213733.3.1241.peg or 1213733.3.1305.peg | -
aspartate-semialdehyde dehydrogenase | L-Aspartate 4-semialdehyde + Nicotinamide adenine dinucleotide phosphate + hydrogenphosphate <-> 4-Phospho-L-aspartate + proton + Nicotinamide adenine dinucleotide phosphate - reduced | cytosol | 1.2.1.11 | 1213733.3.1306_2.peg | -
choline dehydrogenase | Choline + Nicotinamide adenine dinucleotide -> betaine aldehyde + proton + Nicotinamide adenine dinucleotide - reduced | cytosol | 1.1.1.-, 1.1.1.1 | B469_RS17040 | -
betaine-aldehyde dehydrogenase | betaine aldehyde + Water + Nicotinamide adenine dinucleotide -> glycine betaine + 2 proton + Nicotinamide adenine dinucleotide - reduced | cytosol | 1.2.1.8 | B469_RS17045 | -
betaine-aldehyde dehydrogenase | betaine aldehyde + Water + Nicotinamide adenine dinucleotide phosphate -> glycine betaine + 2 proton + Nicotinamide adenine dinucleotide phosphate - reduced | cytosol | 1.2.1.8 | B469_RS17045 | -
glycerate dehydrogenase | proton + 3-hydroxypyruvate + Nicotinamide adenine dinucleotide - reduced <-> D-glycerate + Nicotinamide adenine dinucleotide | cytosol | 1.1.1.29 | B469_RS08220 or B469_RS15530 | -
Glycerate dehydrogenase (NADP) | proton + 3-hydroxypyruvate + Nicotinamide adenine dinucleotide phosphate - reduced <-> D-glycerate + Nicotinamide adenine dinucleotide phosphate | cytosol | 1.1.1.79, 1.1.1.81 | B469_RS08220 or B469_RS15530 | -
homoserine dehydrogenase (NADH) | L-homoserine + Nicotinamide adenine dinucleotide <-> L-Aspartate 4-semialdehyde + proton + Nicotinamide adenine dinucleotide - reduced | cytosol | 1.1.1.3 | 1213733.3.1242.peg | -
homoserine dehydrogenase (NADPH) | L-homoserine + Nicotinamide adenine dinucleotide phosphate <-> L-Aspartate 4-semialdehyde + proton + Nicotinamide adenine dinucleotide phosphate - reduced | cytosol | 1.1.1.3 | 1213733.3.1242.peg | -
homoserine kinase | ATP + L-homoserine -> ADP + proton + O-phosphonato-L-homoserine(2-) | cytosol | 2.7.1.39 | 1213733.3.1244_6.peg | -
Threonine Synthase | Water + O-phosphonato-L-homoserine(2-) -> hydrogenphosphate + L-threonine | cytosol | 4.2.3.1 | 1213733.3.1243.peg | -
Threonine aldolase | L-threonine -> Acetaldehyde + Glycine | cytosol | - | 1213733.3.1230.peg | -
glycine-cleavage complex | Glycine + proton + Lipoylprotein -> S-Aminomethyldihydrolipoylprotein + Carbon dioxide | cytosol | 1.4.4.2 | B469_RS11660 or B469_RS11665 | -
glycine cleavage complex | S-Aminomethyldihydrolipoylprotein + 5,6,7,8-Tetrahydrofolate -> Dihydrolipolprotein + 5,10-Methylenetetrahydrofolate + Ammonium | cytosol | 2.1.2.10 | B469_RS07735 and B469_RS11670 | -
glycine-cleavage complex | Dihydrolipolprotein + Nicotinamide adenine dinucleotide -> proton + Lipoylprotein + Nicotinamide adenine dinucleotide - reduced | cytosol | 1.8.1.4 | (B469_RS07735 and unknown gene) or (B469_RS11660 and B469_RS07735 and B469_RS11665) | -
Glycine Hydroxymethyltransferase, Reversible | L-serine + 5,6,7,8-Tetrahydrofolate <-> Glycine + Water + 5,10-Methylenetetrahydrofolate | cytosol | 2.1.2.1 | 1213733.3.2059.peg | -
glycine C-acetyltransferase irreversible | Acetyl-CoA + Glycine -> L-2-amino-3-oxobutanoic acid + Coenzyme A | cytosol | - | 1213733.3.448_4.peg | -
L-threonine dehydrogenase | Nicotinamide adenine dinucleotide + L-threonine -> L-2-amino-3-oxobutanoic acid + proton + Nicotinamide adenine dinucleotide - reduced | cytosol | 1.1.1.103 | 1213733.3.451.peg | -
L-Threonine Deaminase | L-threonine -> 2-Oxobutanoate + Ammonium | cytosol | 4.3.1.19 | 1213733.3.1349_2.peg or 1213733.3.2007_3.peg | -
3-Phospho-D-glycerateNAD+ 2-oxidoreductase | 3-Phospho-D-glycerate + Nicotinamide adenine dinucleotide <-> 3-phosphonatooxypyruvate(3-) + proton + Nicotinamide adenine dinucleotide - reduced | cytosol | 1.1.1.95 | B469_RS12595 | -
Phosphoserine Transaminase | 3-phosphonatooxypyruvate(3-) + L-glutamate -> 2-Oxoglutarate + O-Phospho-L-serine | cytosol | 2.6.1.52 | 1213733.3.1690_3.peg | -
Phosphoserine Phosphatase (L-Serine) | Water + O-Phospho-L-serine -> hydrogenphosphate + L-serine | cytosol | 3.1.3.3 | 1213733.3.1692_4.peg | -

Genes: 1213733.3.1306_2.peg, 1213733.3.1241.peg, 1213733.3.1305.peg, B469_RS17045, B469_RS17040, B469_RS11660, B469_RS11665, B469_RS07735, B469_RS11670, 1213733.3.2059.peg, 1213733.3.448_4.peg, B469_RS08220, B469_RS15530, 1213733.3.1242.peg, 1213733.3.1244_6.peg, B469_RS12595, 1213733.3.1690_3.peg, 1213733.3.1692_4.peg, 1213733.3.1230.peg, 1213733.3.451.peg, 1213733.3.1349_2.peg, 1213733.3.2007_3.peg, 1213733.3.1243.peg

Subsystem: Glycine, serine, alanine, and threonine metabolism